One subsystem of AGORA 1.03 Brevibacillus brevis NBRC 100599, a genome-scale metabolic model of Brevibacillus brevis NBRC 100599: 52 reactions and 31 genes.

1. R07384
   CMP + 2 H+ + Plasmenylethanolamine <-> 1-Alkenyl-2-acylglycerol + CDP-ethanolamine(1-)  (cytosol)
   Genes: g.1051.peg.3491

2. CDP-glycerol polyglycerophosphate glycerophosphotransferase
   N-Acetyl-beta-D-mannosaminyl-1,4-N-acetyl-D- glucosaminyldiphosphoundecaprenol + 45 CDPglycerol <-> 45 CMP + 45 H+ + Prenol-45n teichoic acid  (cytosol)
   Genes: unknown gene

3. D-alanine-polyphosphoribitol ligase
   45 D-alanine + 45 ATP + Prenol-45n teichoic acid -> 45 AMP + 45 H2O + 45 Diphosphate + Prenol-45n teichoic acid-alanine substituted  (cytosol)
   Genes: unknown gene

4. Teichoic acid D-alanine substituted export
   Peptidoglycan polymer (n-1 subunits) + Prenol-45n teichoic acid-alanine substituted <-> glycerol teichoic acid (n=45), linked, D-ala substituted + Undecaprenyl phosphate  (cytosol)
   Genes: unknown gene

5. UDP-N-acetylglucosamine:undecaprenylphosphate N-acetylglucosamine -1-phosphate transferase
   UDP-N-acetyl-alpha-D-glucosamine(2-) + Undecaprenyl phosphate -> UMP + Undecaprenyl diphospho N-acetyl-glucosamine  (cytosol)
   Genes: g.1051.peg.4804 or g.1051.peg.3940 or g.1051.peg.5114

6. Minor teichoic acid synthesis (n=30)
   H2O + 30 UDP-N-acetyl-D-galactosamine(2-) + 30 UDPglucose <-> minor teichoic acid (acetylgalactosamine glucose phosphate, n=30) + 30 UDP + 30 UMP  (cytosol)
   Genes: unknown gene

7. phospho-N-acetylmuramoyl-pentapeptide-transferase (gamma-glutamate), EC 2.7.8.13
   UDP-N-acetylmuramoyl-L-alanyl-gamma-D-glutamyl-L-lysyl-D-alanyl-D-alanine + Undecaprenyl phosphate -> Undecaprenyl-diphospho-N-acetylmuramoyl-L-alanyl-gamma-D-glutamyl-L-lysyl-D-alanyl-D-alanine + UMP  (cytosol)
   Genes: g.1051.peg.3491

8. UDP-N-acetylglucosamine-N-acetylmuramyl-(pentapeptide)pyrophosphoryl-undecaprenol N-acetylglucosamine transferase, EC 2.4.1.227
   Undecaprenyl-diphospho-N-acetylmuramoyl-L-alanyl-gamma-D-glutamyl-L-lysyl-D-alanyl-D-alanine + UDP-N-acetyl-alpha-D-glucosamine(2-) -> H+ + Undecaprenyl-diphospho-N-acetylmuramoyl-(N-acetylglucosamine)-L-alanyl-gamma-D-glutamyl-L-lysyl-D-alanyl-D-alanine + UDP  (cytosol)
   Genes: g.1051.peg.1196 or g.1051.peg.3403

9. glutamine synthetase (uaaGgla), EC 6.3.1.2, 6.3.5.-
   ATP + Ammonium + Undecaprenyl-diphospho-N-acetylmuramoyl-(N-acetylglucosamine)-L-alanyl-gamma-D-glutamyl-L-lysyl-D-alanyl-D-alanine -> ADP + H+ + phosphate + Undecaprenyl-diphospho-N-acetylmuramoyl-(N-acetylglucosamine)-L-alanyl-D-isoglutaminyl-L-lysyl-D-alanyl-D-alanine  (cytosol)
   Genes: g.1051.peg.2354 or g.1051.peg.4087

10. phospho-N-acetylmuramoyl-pentapeptide-transferase (meso-2,6-diaminopimelate), EC 2.7.8.13
   Undecaprenyl phosphate + UDP-N-acetylmuramoyl-L-alanyl-D-glutamyl-meso-2,6-diaminopimeloyl-D-alanyl-D-alanine -> Undecaprenyl-diphospho-N-acetylmuramoyl-L-alanyl-D-glutamyl-meso-2,6-diaminopimeloyl-D-alanyl-D-alanine + UMP  (cytosol)
   Genes: g.1051.peg.3491

11. UDP-N-acetylglucosamine-N-acetylmuramyl-(pentapeptide)pyrophosphoryl-undecaprenol N-acetylglucosamine transferase, EC 2.4.1.227
   UDP-N-acetyl-alpha-D-glucosamine(2-) + Undecaprenyl-diphospho-N-acetylmuramoyl-L-alanyl-D-glutamyl-meso-2,6-diaminopimeloyl-D-alanyl-D-alanine -> H+ + Undecaprenyl-diphospho-N-acetylmuramoyl-(N-acetylglucosamine)-L-ala-D-glu-meso-2,6-diaminopimeloyl-D-ala-D-ala + UDP  (cytosol)
   Genes: g.1051.peg.3403 or g.1051.peg.1196

12. glutamine synthetase (uaagmda), EC 6.3.1.2
   ATP + Ammonium + Undecaprenyl-diphospho-N-acetylmuramoyl-(N-acetylglucosamine)-L-ala-D-glu-meso-2,6-diaminopimeloyl-D-ala-D-ala -> ADP + H+ + phosphate + Undecaprenyl-diphospho-N-acetylmuramoyl-(N-acetylglucosamine)-L-alanyl-D-glutaminyl-meso-2,6-diaminopimeloyl-D-alanyl-D-alanine  (cytosol)
   Genes: g.1051.peg.2354 or g.1051.peg.4087

13. Peptidoglycan subunit synthesis
   Peptidoglycan polymer (n-1 subunits) + H+ + Undecaprenyl-diphospho-N-acetylmuramoyl-(N-acetylglucosamine)-L-ala-D-glu-meso-2,6-diaminopimeloyl-D-ala-D-ala -> Peptidoglycan polymer (n subunits) + CO2 + Undecaprenyl diphosphate  (cytosol)
   Genes: g.1051.peg.3082 or g.1051.peg.4155 or g.1051.peg.1620 or g.1051.peg.3022

14. undecaprenyl-diphosphatase
   H2O + Undecaprenyl diphosphate -> H+ + phosphate + Undecaprenyl phosphate  (cytosol)
   Genes: g.1051.peg.5414 or g.1051.peg.5840

15. Teichoic acid glucose substituted export
   Peptidoglycan polymer (n-1 subunits) + Prenol-45n teichoic acid-glucose substituted <-> glycerol teichoic acid (n=45), linked, glucose substituted + Undecaprenyl phosphate  (cytosol)
   Genes: unknown gene

16. Teichoic acid unsubstituted export
   Peptidoglycan polymer (n-1 subunits) + Prenol-45n teichoic acid <-> glycerol teichoic acid (n=45), linked, unsubstituted + Undecaprenyl phosphate  (cytosol)
   Genes: unknown gene

17. Polyglycerol-phosphate alpha-glucosyltransferase
   Prenol-45n teichoic acid + 45 UDPglucose <-> 45 H+ + Prenol-45n teichoic acid-glucose substituted + 45 UDP  (cytosol)
   Genes: unknown gene

18. Ethanolamine ammonia-lyase, EC 4.3.1.7
   Ethanolamine -> acetaldehyde + Ammonium  (cytosol)
   Genes: (g.1051.peg.1193 or g.1051.peg.5147) or (g.1051.peg.1185 or g.1051.peg.5086) or g.1051.peg.4395

19. glucosamine-1-phosphate N-acetyltransferase, EC 2.3.1.157, 2.3.1.4
   Acetyl-CoA + D-Glucosamine 1-phosphate -> N-Acetyl-D-glucosamine 1-phosphate + CoA + H+  (cytosol)
   Genes: 358681.3.peg.103 or 358681.3.peg.1351

20. glutamine synthetase (uaaAgld), EC 6.3.1.2
   ATP + Ammonium + Undecaprenyl-diphospho-N-acetylmuramoyl-(N-acetylglucosamine)-L-alanyl-D-glutamyl-L-lysyl-D-alanyl-D-alanine -> ADP + H+ + phosphate + Undecaprenyl-diphospho-N-acetylmuramoyl-(N-acetylglucosamine)-L-alanyl-D-glutaminyl-L-lysyl-D-alanyl-D-alanine  (cytosol)
   Genes: g.1051.peg.2354 or g.1051.peg.4087

21. Hexadecanoyl(palmitoyl)-glycerol-3-phosphate O-acyltransferase
   Glycerol 3-phosphate + fa6coa,Iso-C16:0 CoA Isohexadecanoyl-CoA <-> 1-hexadecanoyl-sn-glycerol 3-phosphate + CoA  (cytosol)
   Genes: g.1051.peg.1049 and g.1051.peg.2095

22. isoheptadecanoyl-UDP-glucosyltransferase (monoglucosyl)
   1,2-Diisoheptadecanoyl-sn-glycerol + UDPglucose <-> H+ + Monoglucosyl-1,2 diisoheptadecanoylglycerol + UDP  (cytosol)
   Genes: unknown gene

23. isoheptadecanoyl-UDP-glucosyltransferase (diglucosyl)
   Monoglucosyl-1,2 diisoheptadecanoylglycerol + UDPglucose <-> Diglucosyl-1,2 diisoheptadecanoylglycerol + H+ + UDP  (cytosol)
   Genes: unknown gene

24. isoheptadecanoyl-lipoteichoic acid synthesis (n=24), linked, unsubstituted
   24 CDPglycerol + Diglucosyl-1,2 diisoheptadecanoylglycerol <-> 24 CMP + 24 H+ + Isoheptadecanoyllipoteichoic acid (n=24), linked, unsubstituted  (cytosol)
   Genes: unknown gene

25. Isoheptadecanoyl-lipoteichoic acid synthesis n=24 linked glucose substituted
   Isoheptadecanoyllipoteichoic acid (n=24), linked, unsubstituted + 24 UDPglucose <-> 24 H+ + Isoheptadecanoyllipoteichoic acid (n=24), linked, glucose substituted + 24 UDP  (cytosol)
   Genes: unknown gene

26. Isoheptadecanoyl-lipoteichoic acid synthesis n=24 unlinked D-alanine substituted
   24 D-alanine + 24 ATP + Isoheptadecanoyllipoteichoic acid (n=24), linked, unsubstituted -> 24 AMP + 24 H2O + Isoheptadecanoyllipoteichoic acid (n=24), linked, D-alanine substituted + 24 Diphosphate  (cytosol)
   Genes: unknown gene

27. isoheptadecanoyl-lipoteichoic acid synthesis (n=24), linked, N-acetylglucosamine substituted
   Isoheptadecanoyllipoteichoic acid (n=24), linked, unsubstituted + 24 UDP-N-acetyl-alpha-D-glucosamine(2-) <-> 24 H+ + Isoheptadecanoyllipoteichoic acid (n=24), linked, N-acetyl-D-glucosamine + 24 UDP  (cytosol)
   Genes: g.1051.peg.5114 or g.1051.peg.3940 or g.1051.peg.4804

28. phosphoglucosamine mutase, EC 5.4.2.10
   D-Glucosamine 1-phosphate <-> D-Glucosamine 6-phosphate  (cytosol)
   Genes: 358681.3.peg.273 or 358681.3.peg.3753

29. Stearoyl-glycerol-3-phosphate O-acyltransferase
   Glycerol 3-phosphate + Stearoyl-CoA (n-C18:0CoA) -> 1-octadecanoyl-sn-glycerol 3-phosphate + CoA  (cytosol)
   Genes: g.1051.peg.1049 and g.1051.peg.2095

30. Stearoyl-UDP-glucosyltransferase monoglucosyl
   1,2-Diacyl-sn-glycerol (dioctadecanoyl, n-C18:0) + UDPglucose -> H+ + Monoglucosyl-1,2 distearoylglycerol + UDP  (cytosol)
   Genes: unknown gene

31. Stearoyl-UDP-glucosyltransferase diglucosyl
   Monoglucosyl-1,2 distearoylglycerol + UDPglucose -> Diglucosyl-1,2 distearoylglycerol + H+ + UDP  (cytosol)
   Genes: unknown gene

32. stearoyl-lipoteichoic acid synthesis (n=24), linked, unsubstituted
   24 CDPglycerol + Diglucosyl-1,2 distearoylglycerol <-> 24 CMP + 24 H+ + Stearoyllipoteichoic acid (n=24), linked, unsubstituted  (cytosol)
   Genes: unknown gene

33. Stearoyl-lipoteichoic acsd synthesis n=24 linked glucose substituted
   Stearoyllipoteichoic acid (n=24), linked, unsubstituted + 24 UDPglucose <-> 24 H+ + Stearoyllipoteichoic acid (n=24), linked, glucose substituted + 24 UDP  (cytosol)
   Genes: unknown gene

34. Stearoyl-lipoteichoic acid synthesis n=24 unlinked D-alanine substituted
   24 D-alanine + 24 ATP + Stearoyllipoteichoic acid (n=24), linked, unsubstituted -> 24 AMP + 24 H2O + 24 Diphosphate + Stearoyllipoteichoic acid (n=24), linked, D-alanine substituted  (cytosol)
   Genes: unknown gene

35. stearoyl-lipoteichoic acid synthesis (n=24), linked, N-acetylglucosamine substituted
   Stearoyllipoteichoic acid (n=24), linked, unsubstituted + 24 UDP-N-acetyl-alpha-D-glucosamine(2-) <-> 24 H+ + Stearoyllipoteichoic acid (n=24), linked, N-acetyl-D-glucosamine + 24 UDP  (cytosol)
   Genes: g.1051.peg.5114 or g.1051.peg.4804 or g.1051.peg.3940

36. Tetradecanoyl-CoA(myristoyl)-glycerol-3-phosphate O-acyltransferase
   Glycerol 3-phosphate + Tetradecanoyl-CoA (n-C14:0CoA) <-> 1-tetradecanoyl-sn-glycerol 3-phosphate + CoA  (cytosol)
   Genes: g.1051.peg.1049 and g.1051.peg.2095

37. anteisoheptadecanoyl-lipoteichoic acid synthesis (n=24), linked, unsubstituted
   24 CDPglycerol + Diglucosyl-1,2 dianteisoheptadecanoylglycerol <-> Anteisoheptadecanoyllipoteichoic acid (n=24), linked, unsubstituted + 24 CMP + 24 H+  (cytosol)
   Genes: unknown gene

38. Anteisoheptadecanoyl-lipoteichoic acid synthesis n=24 linked glucose substituted
   Anteisoheptadecanoyllipoteichoic acid (n=24), linked, unsubstituted + 24 UDPglucose <-> Anteisoheptadecanoyllipoteichoic acid (n=24), linked, glucose substituted + 24 H+ + 24 UDP  (cytosol)
   Genes: unknown gene

39. Anteisoheptadecanoyl-lipoteichoic acid synthesis n=24 unlinked D-alanine substituted
   Anteisoheptadecanoyllipoteichoic acid (n=24), linked, unsubstituted + 24 D-alanine + 24 ATP -> Anteisoheptadecanoyllipoteichoic acid (n=24), linked, D-alanine substituted + 24 AMP + 24 H2O + 24 Diphosphate  (cytosol)
   Genes: unknown gene

40. anteisoheptadecanoyl-lipoteichoic acid synthesis (n=24), linked, N-acetylglucosamine substituted
   Anteisoheptadecanoyllipoteichoic acid (n=24), linked, unsubstituted + 24 UDP-N-acetyl-alpha-D-glucosamine(2-) <-> Anteisoheptadecanoyllipoteichoic acid (n=24), linked, N-acetyl-D-glucosamine + 24 H+ + 24 UDP  (cytosol)
   Genes: g.1051.peg.5114 or g.1051.peg.4804 or g.1051.peg.3940

41. myristoyl-lipoteichoic acid synthesis (n=24), linked, N-acetylglucosamine substituted
   Myristoyllipoteichoic acid (n=24), linked, unsubstituted + 24 UDP-N-acetyl-alpha-D-glucosamine(2-) <-> 24 H+ + Myristoyllipoteichoic acid (n=24), linked, N-acetyl-D-glucosamine + 24 UDP  (cytosol)
   Genes: g.1051.peg.3940 or g.1051.peg.4804 or g.1051.peg.5114

42. palmitoyl-lipoteichoic acid synthesis (n=24), linked, N-acetylglucosamine substituted
   Palmitoyllipoteichoic acid (n=24), linked, unsubstituted + 24 UDP-N-acetyl-alpha-D-glucosamine(2-) <-> 24 H+ + Palmitoyllipoteichoic acid (n=24), linked, N-acetyl-D-glucosamine + 24 UDP  (cytosol)
   Genes: g.1051.peg.5114 or g.1051.peg.4804 or g.1051.peg.3940

43. anteisopentadecanoyl-lipoteichoic acid synthesis (n=24), linked, N-acetylglucosamine substituted
   Anteisopentadecanoyllipoteichoic acid (n=24), linked, unsubstituted + 24 UDP-N-acetyl-alpha-D-glucosamine(2-) <-> Anteisopentadecanoyllipoteichoic acid (n=24), linked, N-acetyl-D-glucosamine + 24 H+ + 24 UDP  (cytosol)
   Genes: g.1051.peg.4804 or g.1051.peg.3940 or g.1051.peg.5114

44. isotetradecanoyl-lipoteichoic acid synthesis (n=24), linked, N-acetylglucosamine substituted
   Isotetradecanoyllipoteichoic acid (n=24), linked, unsubstituted + 24 UDP-N-acetyl-alpha-D-glucosamine(2-) <-> 24 H+ + Isotetradecanoyllipoteichoic acid (n=24), linked, N-acetyl-D-glucosamine + 24 UDP  (cytosol)
   Genes: g.1051.peg.5114 or g.1051.peg.4804 or g.1051.peg.3940

45. isopentadecanoyl-lipoteichoic acid synthesis (n=24), linked, N-acetylglucosamine substituted
   Isopentadecanoyllipoteichoic acid (n=24), linked, unsubstituted + 24 UDP-N-acetyl-alpha-D-glucosamine(2-) <-> 24 H+ + Isopentadecanoyllipoteichoic acid (n=24), linked, N-acetyl-D-glucosamine + 24 UDP  (cytosol)
   Genes: g.1051.peg.5114 or g.1051.peg.3940 or g.1051.peg.4804

46. isohexadecanoyl-lipoteichoic acid synthesis (n=24), linked, N-acetylglucosamine substituted
   Isohexadecanoyllipoteichoic acid (n=24), linked, unsubstituted + 24 UDP-N-acetyl-alpha-D-glucosamine(2-) <-> 24 H+ + Isohexadecanoyllipoteichoic acid (n=24), linked, N-acetyl-D-glucosamine + 24 UDP  (cytosol)
   Genes: g.1051.peg.4804 or g.1051.peg.3940 or g.1051.peg.5114

47. UDP-N-acetylenolpyruvoylglucosamine reductase, EC 1.3.1.98
   H+ + NADPH + UDP-N-acetyl-3-O-(1-carboxyvinyl)-D-glucosamine -> NADP+ + UDP-N-acetylmuramate  (cytosol)
   Genes: g.1051.peg.3254 or g.1051.peg.3059

48. UDP-N-acetylmuramoyl-L-alanine synthetase, EC 6.3.2.8
   L-alanine + ATP + UDP-N-acetylmuramate -> ADP + H+ + phosphate + UDP-N-acetylmuramoyl-L-alanine  (cytosol)
   Genes: g.1051.peg.3

49. UDP-N-acetylmuramoyl-L-alanyl-D-glutamate synthetase, EC 6.3.2.9
   ATP + D-Glutamate + UDP-N-acetylmuramoyl-L-alanine -> ADP + H+ + phosphate + UDP-N-acetylmuramoyl-L-alanyl-D-glutamate  (cytosol)
   Genes: g.1051.peg.3747

50. UDP-N-acetylmuramoyl-L-alanyl-D-glutamyl-meso-2,6-diaminopimelate synthetase, EC 6.3.2.13
   meso-2,6-Diaminoheptanedioate + ATP + UDP-N-acetylmuramoyl-L-alanyl-D-glutamate -> ADP + H+ + phosphate + UDP-N-acetylmuramoyl-L-alanyl-D-gamma-glutamyl-meso-2,6-diaminopimelate  (cytosol)
   Genes: g.1051.peg.3882

51. UDP-N-acetylmuramoyl-L-alanyl-D-glutamyl-meso-2,6-diaminopimeloyl-D-alanyl-D-alanine synthetase, EC 6.3.2.10
   D-Alanyl-D-alanine + ATP + UDP-N-acetylmuramoyl-L-alanyl-D-gamma-glutamyl-meso-2,6-diaminopimelate -> ADP + H+ + phosphate + UDP-N-acetylmuramoyl-L-alanyl-D-glutamyl-meso-2,6-diaminopimeloyl-D-alanyl-D-alanine  (cytosol)
   Genes: unknown gene

52. Undecaprenyl diphosphate synthase, EC 2.5.1, 2.5.1.31, 2.5.1.
   Farnesyl diphosphate + 8 Isopentenyl diphosphate -> 8 Diphosphate + Undecaprenyl diphosphate  (cytosol)
   Genes: g.1051.peg.2325

Subsystem: Cell wall biosynthesis